Path2Models BMID000000142091: Various types of N-glycan biosynthesis
Organism: Natronobacterium gregoryi (strain ATCC 43098 / CCM 3738 / NCIMB 2189 / SP2)
1 reaction and 1 gene.
The model assigns no subsystems; reactions are grouped by the KEGG pathway of their KEGG reaction, so a group may be only a fragment of its pathway. Arrows are two-way because the pipeline did not curate directions.

1. R05976_c, EC 2.4.99.18
   Dolichyl diphosphate + MNXM9288 ⇌ Protein asparagine + MNXM9308  (intracellular)
   Genes: NATGR_RS10965 [Natgr_2245]